fatty acid biosynthesis initiation I in an organism or community that the file does not name
Subsystem of Fischerella-sp-NIES-3754 (paromita98/RECONSTRUCTION-OF-GENOME-SCALE-METABOLIC-MODEL), a genome-scale metabolic model of an organism or community that the file does not name. It holds 12 reactions and 9 genes.

1. Acetyl-CoA carbon-dioxide ligase, EC 2.1.3.15
   Acetyl-CoA + carboxybiotin -> Malonyl-CoA + BIOT  (cytosol)
   Genes: NZ_AP017305_1_4002499_4003344 and NZ_AP017305_1_695781_696740

2. Malonyl-CoA:[acyl-carrier-protein] S-malonyltransferase, EC 2.3.1.39
   Malonyl-CoA + ACP -> CoA + Malonyl-acyl-carrierprotein-  (cytosol)

3. Octanoyl-[acyl-carrier protein]:malonyl-[acyl-carrier-protein] C-acyltransferase (decarboxylating), EC 2.3.1.179, 2.3.1.41
   H+ + Octanoyl-ACP + Malonyl-acyl-carrierprotein- -> CO2 + 3-oxodecanoyl-acp + ACP  (cytosol)
   Genes: NZ_AP017305_1_3548703_3549665 or NZ_AP017305_1_521563_522789

4. acetyl-CoA:[acyl-carrier-protein] S-acetyltransferase, EC 2.3.1.38
   Acetyl-CoA + ACP <-> CoA + Acetyl-ACP  (cytosol)
   Genes: (NZ_AP017305_1_2100580_2103834 or NZ_AP017305_1_2109265_2112561 or NZ_AP017305_1_2126984_2130127 or NZ_AP017305_1_2147716_2151312) and NZ_AP017305_1_2114000_2120422

5. Acyl-[acyl-carrier-protein]:malonyl-[acyl-carrier-protein] C-acyltransferase (decarboxylating), EC 2.3.1.179, 2.3.1.41
   H+ + Malonyl-acyl-carrierprotein- + Acetyl-ACP -> CO2 + Acetoacetyl-ACP + ACP  (cytosol)
   Genes: NZ_AP017305_1_3548703_3549665 or NZ_AP017305_1_521563_522789

6. Tetradecanoyl-[acyl-carrier protein]:malonyl-[acyl-carrier-protein] C-acyltransferase (decarboxylating), EC 2.3.1.179, 2.3.1.41
   H+ + Myristoyl-ACP + Malonyl-acyl-carrierprotein- -> CO2 + 3-oxohexadecanoyl-acp + ACP  (cytosol)
   Genes: NZ_AP017305_1_3548703_3549665 or NZ_AP017305_1_521563_522789

7. dodecanoyl-[acyl-carrier-protein]:malonyl-[acyl-carrier-protein] C-acyltransferase (decarboxylating), EC 2.3.1.179, 2.3.1.41
   H+ + Dodecanoyl-ACP + Malonyl-acyl-carrierprotein- -> CO2 + 3-oxotetradecanoyl-acp + ACP  (cytosol)
   Genes: NZ_AP017305_1_3548703_3549665 or NZ_AP017305_1_521563_522789

8. butyryl-[acyl-carrier protein]:malonyl-[acyl-carrier-protein] C-acyltransferase (decarboxylating), EC 2.3.1.179, 2.3.1.41
   H+ + Butyryl-ACP + Malonyl-acyl-carrierprotein- -> CO2 + 3-Oxohexanoyl-[acp] + ACP  (cytosol)
   Genes: NZ_AP017305_1_3548703_3549665 or NZ_AP017305_1_521563_522789

9. Decanoyl-[acyl-carrier protein]:malonyl-[acyl-carrier-protein] C-acyltransferase (decarboxylating), EC 2.3.1.179, 2.3.1.41
   H+ + Decanoyl-ACP + Malonyl-acyl-carrierprotein- -> CO2 + 3-oxododecanoyl-acp + ACP  (cytosol)
   Genes: NZ_AP017305_1_3548703_3549665 or NZ_AP017305_1_521563_522789

10. hexanoyl-[acyl-carrier protein]:malonyl-[acyl-carrier-protein] C-acyltransferase (decarboxylating), EC 2.3.1.179, 2.3.1.41
   H+ + Hexanoyl-ACP + Malonyl-acyl-carrierprotein- -> CO2 + 3-oxooctanoyl-acp + ACP  (cytosol)
   Genes: NZ_AP017305_1_3548703_3549665 or NZ_AP017305_1_521563_522789

11. beta-ketoacyl-ACP synthase (2), EC 2.3.1.180
   H+ + Acetyl-CoA + Malonyl-acyl-carrierprotein- -> CO2 + CoA + Acetoacetyl-ACP  (cytosol)
   Genes: NZ_AP017305_1_3548703_3549665

12. Acetyl-CoA:carbon-dioxide ligase (ADP-forming), EC 2.1.3.15
   Acetyl-CoA + Carboxybiotin-carboxyl-carrier protein -> Malonyl-CoA + Holo-[carboxylase]  (cytosol)
   Genes: NZ_AP017305_1_4002499_4003344 and NZ_AP017305_1_695781_696740